Lactobacillus plantarum strain Nizo2726 (Tjmoutinho/Lactobacillus): Pyrimidine metabolism
Organism: Lactiplantibacillus plantarum
42 reactions and 40 genes.
The model file names no subsystems; reactions are grouped by the subsystem or pathway that their identifiers have in BiGG, VMH, KEGG or MetaCyc, so a group may be only a fragment of its pathway.

- ATP + CMP + H+ <=> ADP + CDP in the cytosol. ATP:CMP phosphotransferase (EC 2.7.4.14, 2.7.4.25), encoded by 1590_._206_._peg_._486.
- CDP + trdrd => H2O + dCDP + trdox in the cytosol. 2'-Deoxycytidine diphosphate:oxidized-thioredoxin 2'-oxidoreductase (EC 1.17.4.1), encoded by (1590_._206_._peg_._1211 or 1590_._206_._peg_._2880) and 1590_._206_._peg_._1329 and 1590_._206_._peg_._2881.
- ATP + dCDP <=> ADP + dCTP in the cytosol. ATP:dCDP phosphotransferase (EC 2.7.4.6), encoded by 1590_._206_._peg_._973.
- ATP + H+ + dCMP <=> ADP + dCDP in the cytosol. ATP:dCMP phosphotransferase (EC 2.7.4.14, 2.7.4.25), encoded by 1590_._206_._peg_._486.
- NADPH + H+ + trdox <=> NADP + trdrd in the cytosol. NADPH:oxidized-thioredoxin oxidoreductase (EC 1.6.4.5, 1.8.1.9), encoded by 1590_._206_._peg_._1401 or 1590_._206_._peg_._569.
- CTP + trdrd => H2O + dCTP + trdox in the cytosol. 2'-Deoxyuridine 5'-triphosphate:oxydized-thioredoxin 2'-oxidoreductase (EC 1.17.4.2), encoded by 1590_._206_._peg_._2530.
- UTP + trdrd => H2O + dUTP + trdox in the cytosol. 2'-Deoxyuridine 5'-triphosphate:oxydized-thioredoxin 2'-oxidoreductase (EC 1.17.4.2), encoded by 1590_._206_._peg_._2530.
- ATP + dUDP <=> ADP + dUTP in the cytosol. ATP:dUDP phosphotransferase (EC 2.7.4.6), encoded by 1590_._206_._peg_._973.
- H2O + dUTP => PPi + 2 H+ + dUMP in the cytosol. dUTP nucleotidohydrolase (EC 3.6.1.19, 3.6.1.23), encoded by 1590_._206_._peg_._2906 or 1590_._206_._peg_._2109.
- ATP + Deoxyuridine <=> ADP + H+ + dUMP in the cytosol. ATP:deoxyuridine 5'-phosphotransferase (EC 2.7.1.21), encoded by 1590_._206_._peg_._1501.
- ATP + H+ + dUMP <=> ADP + dUDP in the cytosol. ATP:dUMP phosphotransferase (EC 2.7.4.4, 2.7.4.9), encoded by 1590_._206_._peg_._244.
- 5-10-Methylenetetrahydrofolate + dUMP => dTMP + Dihydrofolate in the cytosol. 5,10-Methylenetetrahydrofolate:dUMP C-methyltransferase (EC 2.1.1.45), encoded by 1590_._206_._peg_._475.
- ATP + Thymidine <=> ADP + H+ + dTMP in the cytosol. ATP:thymidine 5'-phosphotransferase (EC 2.7.1.21), encoded by 1590_._206_._peg_._1501.
- ATP + H+ + dTMP <=> ADP + dTDP in the cytosol. ATP:dTMP phosphotransferase (EC 2.7.4.12, 2.7.4.13, 2.7.4.9), encoded by 1590_._206_._peg_._2867.
- ATP + dTDP <=> ADP + TTP in the cytosol. ATP:dTDP phosphotransferase (EC 2.7.4.6), encoded by 1590_._206_._peg_._973.
- UDP + trdrd => H2O + dUDP + trdox in the cytosol. 2'-Deoxyuridine 5'-diphosphate:oxidized-thioredoxin 2'-oxidoreductase (EC 1.17.4.1), encoded by (1590_._206_._peg_._1211 or 1590_._206_._peg_._2880) and 1590_._206_._peg_._1329 and 1590_._206_._peg_._2881.
- ATP + CDP <=> ADP + CTP in the cytosol. ATP:CDP phosphotransferase (EC 2.7.4.6), encoded by 1590_._206_._peg_._973.
- ATP + NH3 + UTP <=> ADP + Phosphate + CTP + 2 H+ in the cytosol. UTP:ammonia ligase(ADP-forming) (EC 6.3.4.2), encoded by 1590_._206_._peg_._1163 or 1590_._206_._peg_._556.
- H2O + H+ + dCMP => NH3 + dUMP in the cytosol. dCMP aminohydrolase (EC 3.5.4.12), encoded by 1590_._206_._peg_._2766.
- PRPP + Orotate => PPi + H+ + Orotidylic acid in the cytosol. Orotidine-5'-phosphate:diphosphate phospho-alpha-D-ribosyl-transferase (EC 2.4.2.10), encoded by 1590_._206_._peg_._1309 or 1590_._206_._peg_._1287.
- H+ + Orotidylic acid => CO2 + UMP in the cytosol. orotidine-5'-phosphate carboxy-lyase (UMP-forming) (EC 4.1.1.23), encoded by 1590_._206_._peg_._1308.
- GTP + Uridine <=> GDP + H+ + UMP in the cytosol. GTP:uridine 5'-phosphotransferase (EC 2.7.1.48), encoded by 1590_._206_._peg_._198.
- ATP + H+ + UMP <=> ADP + UDP in the cytosol. ATP:UMP phosphotransferase (EC 2.7.4.14, 2.7.4.22, 2.7.4.4), encoded by 1590_._206_._peg_._1824 or 1590_._206_._peg_._244.
- ATP + Uridine <=> ADP + H+ + UMP in the cytosol. ATP:uridine 5'-phosphotransferase (EC 2.7.1.48), encoded by 1590_._206_._peg_._198.
- ITP + Uridine <=> H+ + IDP + UMP in the cytosol. ITP:uridine 5'-phosphotransferase (EC 2.7.1.48), encoded by 1590_._206_._peg_._198.
- ITP + Cytidine <=> CMP + H+ + IDP in the cytosol. ITP:cytidine 5'-phosphotransferase (EC 2.7.1.48), encoded by 1590_._206_._peg_._486.
- H2O + S-Dihydroorotate <=> H+ + N-Carbamoyl-L-aspartate in the cytosol. (S)-Dihydroorotate amidohydrolase (EC 3.5.2.3), encoded by 1590_._206_._peg_._1304.
- GTP + Cytidine <=> GDP + CMP + H+ in the cytosol. GTP:cytidine 5'-phosphotransferase (EC 2.7.1.-, 2.7.1.48), encoded by 1590_._206_._peg_._198.
- H2O + 2',3'-Cyclic CMP => H+ + 3'-CMP in the cytosol. 2',3'-Cyclic CMP 3'-nucleotidohydrolase (EC 3.1.4.16), encoded by 1590_._206_._peg_._2104.
- NAD + Hydrouracil <=> NADH + H+ + Uracil in the cytosol. 5,6-Dihydrouracil:NAD+ oxidoreductase (EC 1.3.1.1), encoded by 1590_._206_._peg_._2675.
- Uracil + ribose-5-phosphate => H2O + Pseudouridine 5'-phosphate in the cytosol. uracil hydro-lyase (adding D-ribose 5-phosphate;pseudouridine-5'-phosphate-forming) (EC 3.2.-.-, 4.2.1.70), encoded by 1590_._206_._peg_._395 and 1590_._206_._peg_._492 and 1590_._206_._peg_._606.
- Uracil + PRPP => PPi + H+ + UMP in the cytosol. UMP:diphosphate phospho-alpha-D-ribosyltransferase (EC 2.4.2.9), encoded by (1590_._206_._peg_._1302 or 1590_._206_._peg_._396) and 1590_._206_._peg_._1506.
- H2O + 2',3'-Cyclic UMP => H+ + 3'-UMP in the cytosol. 2',3'-Cyclic UMP 3'-nucleotidohydrolase (EC 3.1.4.16), encoded by 1590_._206_._peg_._2104.
- H2O + 2 ATP + L-Glutamine + H2CO3 => 2 ADP + Phosphate + L-Glutamate + 2 H+ + Carbamoylphosphate in the cytosol. hydrogen-carbonate:L-glutamine amido-ligase (ADP-forming, carbamate-phosphorylating) (EC 6.3.5.5), encoded by (1590_._206_._peg_._1184 or 1590_._206_._peg_._1306 or 1590_._206_._peg_._398) and (1590_._206_._peg_._1185 or 1590_._206_._peg_._1305 or 1590_._206_._peg_._397).
- L-Aspartate + Carbamoylphosphate => Phosphate + H+ + N-Carbamoyl-L-aspartate in the cytosol. Carbamoyl-phosphate:L-aspartate carbamoyltransferase (EC 2.1.3.2), encoded by 1590_._206_._peg_._1303.
- ATP + Cytidine <=> ADP + CMP + H+ in the cytosol. ATP:cytidine 5'-phosphotransferase (EC 2.7.1.-, 2.7.1.213, 2.7.1.48), encoded by 1590_._206_._peg_._198.
- H2O + H+ + Deoxycytidine => NH3 + Deoxyuridine in the cytosol. Deoxycytidine aminohydrolase (EC 3.5.4.14, 3.5.4.5), encoded by 1590_._206_._peg_._232.
- H2O + H+ + Cytidine => NH3 + Uridine in the cytosol. Cytidine aminohydrolase (EC 3.5.4.5), encoded by 1590_._206_._peg_._232.
- NAD + Dihydrothymine <=> NADH + H+ + Thymine in the cytosol. 5,6-Dihydrothymine:NAD+ oxidoreductase (EC 1.3.1.1), encoded by 1590_._206_._peg_._2675.
- ATP + UDP <=> ADP + UTP in the cytosol. ATP:UDP phosphotransferase (EC 2.7.4.6), encoded by 1590_._206_._peg_._973.
- H2O + ATP + L-Glutamine + UTP => ADP + Phosphate + L-Glutamate + CTP + 2 H+ in the cytosol. UTP:L-glutamine amido-ligase (ADP-forming) (EC 6.3.4.2), encoded by 1590_._206_._peg_._1163 or 1590_._206_._peg_._556.
- UTP + Cytidine <=> UDP + CMP + H+ in the cytosol. UTP:cytidine 5'-phosphotransferase (EC 2.7.1.48), encoded by 1590_._206_._peg_._198.

Genes: 1590_._206_._peg_._486, 1590_._206_._peg_._973, 1590_._206_._peg_._2530, 1590_._206_._peg_._1308, 1590_._206_._peg_._2766, 1590_._206_._peg_._1309, 1590_._206_._peg_._1287, 1590_._206_._peg_._1304, 1590_._206_._peg_._198, 1590_._206_._peg_._2104, 1590_._206_._peg_._1501, 1590_._206_._peg_._2675, 1590_._206_._peg_._395, 1590_._206_._peg_._492, 1590_._206_._peg_._606, 1590_._206_._peg_._1302, 1590_._206_._peg_._396, 1590_._206_._peg_._1506, 1590_._206_._peg_._1163, 1590_._206_._peg_._556, 1590_._206_._peg_._1303, 1590_._206_._peg_._1184, 1590_._206_._peg_._1306, 1590_._206_._peg_._398, 1590_._206_._peg_._1185, 1590_._206_._peg_._1305, 1590_._206_._peg_._397, 1590_._206_._peg_._244, 1590_._206_._peg_._232, 1590_._206_._peg_._1211, 1590_._206_._peg_._2880, 1590_._206_._peg_._1329, 1590_._206_._peg_._2881, 1590_._206_._peg_._1824, 1590_._206_._peg_._2906, 1590_._206_._peg_._2109, 1590_._206_._peg_._2867, 1590_._206_._peg_._1401, 1590_._206_._peg_._569, 1590_._206_._peg_._475